# Biosynthesis of amino acids - Enterobacteriaceae bacterium ENNIH2
KEGG pathway ebc01230
Organism: Enterobacteriaceae bacterium ENNIH2 (Prokaryotes > Bacteria > Enterobacteria > unclassified Enterobacteriaceae)
Genes are placed on KEGG's reference pathway by orthology. The organism may not use every step.
Only part of this genome's gene assignments is listed here.
Class: Pathway map

This map presents a modular architecture of the biosynthesis pathways of twenty amino acids, which may be viewed as consisting of the core part and its extensions. The core part is the KEGG module for conversion of three-carbon compounds from glyceraldehyde-3P to pyruvate, together with the pathways around serine and glycine. This KEGG module is the most conserved one in the KEGG MODULE database and is found in almost all the completely sequenced genomes. The extensions are the pathways containing the reaction modules RM001, RM033, RM032, and RM002 for biosynthesis of branched-chain amino acids (left) and basic amino acids (bottom), and the pathways for biosynthesis of histidine and aromatic amino acids (top right). It is interesting to note that the so-called essential amino acids that cannot be synthesized in human and other organisms generally appear in these extensions. Furthermore, the bottom extension of basic amino acids appears to be most divergent containing multiple pathways for lysine biosynthesis and multiple gene sets for arginine biosynthesis.

Valine/isoleucine biosynthesis, pyruvate => valine / 2-oxobutanoate => isoleucine (module M00019, complete in this genome)
Step 1: Pyruvate => (S)-2-Acetolactate. (S)-2-Acetolactate + CO2 <=> 2 Pyruvate (R00226, EC 2.2.1.6). Catalysed by acetolactate synthase I/II/III large subunit: C2U52_02985, C2U52_07305, ilvB (C2U52_08445); acetolactate synthase I/III small subunit: C2U52_02980, C2U52_08450; acetolactate synthase II small subunit: C2U52_07300.
Step 2: (S)-2-Acetolactate <=> 3-Hydroxy-3-methyl-2-oxobutanoic acid (R05071, EC 1.1.1.86). Catalysed by ketol-acid reductoisomerase: C2U52_07265.
Step 3: 3-Hydroxy-3-methyl-2-oxobutanoic acid => (R)-2,3-Dihydroxy-3-methylbutanoate. (R)-2,3-Dihydroxy-3-methylbutanoate + NADP+ <=> 3-Hydroxy-3-methyl-2-oxobutanoic acid + NADPH + H+ (R04440, EC 1.1.1.86). Catalysed by ketol-acid reductoisomerase: C2U52_07265.
Alternative to steps 2-3: (S)-2-Acetolactate => (R)-2,3-Dihydroxy-3-methylbutanoate. (R)-2,3-Dihydroxy-3-methylbutanoate + NADP+ <=> (S)-2-Acetolactate + NADPH + H+ (R04439, EC 1.1.1.86). Catalysed by ketol-acid reductoisomerase: C2U52_07265.
Step 4: (R)-2,3-Dihydroxy-3-methylbutanoate => 3-Methyl-2-oxobutanoic acid. (R)-2,3-Dihydroxy-3-methylbutanoate <=> 3-Methyl-2-oxobutanoic acid + H2O (R04441, EC 4.2.1.9). Catalysed by dihydroxy-acid dehydratase: C2U52_07290.
Step 5: 3-Methyl-2-oxobutanoic acid <=> L-Valine. L-Valine + 2-Oxoglutarate <=> 3-Methyl-2-oxobutanoic acid + L-Glutamate (R01214, EC 2.6.1.42). Catalysed by branched-chain amino acid aminotransferase: C2U52_07295.
Step 6: New starting compound: 2-Oxobutanoate => (S)-2-Aceto-2-hydroxybutanoate. Pyruvate + 2-Oxobutanoate <=> (S)-2-Aceto-2-hydroxybutanoate + CO2 (R08648, EC 2.2.1.6). Catalysed by acetolactate synthase I/II/III large subunit: C2U52_02985, C2U52_07305, ilvB; acetolactate synthase I/III small subunit: C2U52_02980, C2U52_08450; acetolactate synthase II small subunit: C2U52_07300.
Step 7: (S)-2-Aceto-2-hydroxybutanoate <=> (R)-3-Hydroxy-3-methyl-2-oxopentanoate (R05069, EC 1.1.1.86). Catalysed by ketol-acid reductoisomerase: C2U52_07265.
Step 8: (R)-3-Hydroxy-3-methyl-2-oxopentanoate => (R)-2,3-Dihydroxy-3-methylpentanoate. (R)-2,3-Dihydroxy-3-methylpentanoate + NADP+ <=> (R)-3-Hydroxy-3-methyl-2-oxopentanoate + NADPH + H+ (R05068, EC 1.1.1.86). Catalysed by ketol-acid reductoisomerase: C2U52_07265.
Step 9: (R)-2,3-Dihydroxy-3-methylpentanoate => (S)-3-Methyl-2-oxopentanoic acid. (R)-2,3-Dihydroxy-3-methylpentanoate <=> (S)-3-Methyl-2-oxopentanoic acid + H2O (R05070, EC 4.2.1.9). Catalysed by dihydroxy-acid dehydratase: C2U52_07290.
Step 10: (S)-3-Methyl-2-oxopentanoic acid <=> L-Isoleucine. L-Isoleucine + 2-Oxoglutarate <=> (S)-3-Methyl-2-oxopentanoic acid + L-Glutamate (R02199, EC 2.6.1.42). Catalysed by branched-chain amino acid aminotransferase: C2U52_07295.

Lysine biosynthesis, succinyl-DAP pathway, aspartate => lysine (module M00016, complete in this genome)
Step 1: L-Aspartate => 4-Phospho-L-aspartate. ATP + L-Aspartate <=> ADP + 4-Phospho-L-aspartate (R00480, EC 2.7.2.4). Catalysed by aspartate kinase: C2U52_06495, C2U52_22920; bifunctional aspartokinase / homoserine dehydrogenase 1: C2U52_03440; bifunctional aspartokinase / homoserine dehydrogenase 2: metL (C2U52_07520).
Step 2: 4-Phospho-L-aspartate => L-Aspartate 4-semialdehyde. L-Aspartate 4-semialdehyde + Orthophosphate + NADP+ <=> 4-Phospho-L-aspartate + NADPH + H+ (R02291, EC 1.2.1.11). Catalysed by aspartate-semialdehyde dehydrogenase: asd (C2U52_10055).
Step 3: L-Aspartate 4-semialdehyde => (2S,4S)-4-Hydroxy-2,3,4,5-tetrahydrodipicolinate. L-Aspartate 4-semialdehyde + Pyruvate <=> (2S,4S)-4-Hydroxy-2,3,4,5-tetrahydrodipicolinate + H2O (R10147, EC 4.3.3.7). Catalysed by 4-hydroxy-tetrahydrodipicolinate synthase: C2U52_07775, C2U52_12740, C2U52_16150, C2U52_22490, C2U52_22775.
Step 4: (2S,4S)-4-Hydroxy-2,3,4,5-tetrahydrodipicolinate => 2,3,4,5-Tetrahydrodipicolinate. 2,3,4,5-Tetrahydrodipicolinate + NAD+ + H2O <=> (2S,4S)-4-Hydroxy-2,3,4,5-tetrahydrodipicolinate + NADH + H+ (R04198, EC 1.17.1.8). Catalysed by 4-hydroxy-tetrahydrodipicolinate reductase: C2U52_03270. Alternatively: 2,3,4,5-Tetrahydrodipicolinate + NADP+ + H2O <=> (2S,4S)-4-Hydroxy-2,3,4,5-tetrahydrodipicolinate + NADPH + H+ (R04199, EC 1.17.1.8). Catalysed by 4-hydroxy-tetrahydrodipicolinate reductase: C2U52_03270.
Step 5: 2,3,4,5-Tetrahydrodipicolinate => N-Succinyl-2-L-amino-6-oxoheptanedioate. Succinyl-CoA + 2,3,4,5-Tetrahydrodipicolinate + H2O <=> CoA + N-Succinyl-2-L-amino-6-oxoheptanedioate (R04365, EC 2.3.1.117). Catalysed by 2,3,4,5-tetrahydropyridine-2,6-dicarboxylate N-succinyltransferase: dapD (C2U52_02575).
Step 6: N-Succinyl-2-L-amino-6-oxoheptanedioate => N-Succinyl-LL-2,6-diaminoheptanedioate. N-Succinyl-LL-2,6-diaminoheptanedioate + 2-Oxoglutarate <=> N-Succinyl-2-L-amino-6-oxoheptanedioate + L-Glutamate (R04475, EC 2.6.1.17). Catalysed by acetylornithine/N-succinyldiaminopimelate aminotransferase: C2U52_10365.
Step 7: N-Succinyl-LL-2,6-diaminoheptanedioate => LL-2,6-Diaminoheptanedioate. N-Succinyl-LL-2,6-diaminoheptanedioate + H2O <=> Succinate + LL-2,6-Diaminoheptanedioate (R02734, EC 3.5.1.18). Catalysed by succinyl-diaminopimelate desuccinylase: C2U52_16185.
Step 8: LL-2,6-Diaminoheptanedioate <=> meso-2,6-Diaminoheptanedioate (R02735, EC 5.1.1.7). Catalysed by diaminopimelate epimerase: C2U52_07095.
Step 9: meso-2,6-Diaminoheptanedioate => L-Lysine. meso-2,6-Diaminoheptanedioate <=> L-Lysine + CO2 (R00451, EC 4.1.1.20). Catalysed by diaminopimelate decarboxylase: C2U52_14030.

Methionine biosynthesis, aspartate => homoserine => methionine (module M00017, complete in this genome)
Step 1: L-Aspartate => 4-Phospho-L-aspartate. Reaction R00480 (C2U52_06495, C2U52_22920, C2U52_03440, metL), as in step 1 of module M00016.
Step 2: 4-Phospho-L-aspartate => L-Aspartate 4-semialdehyde. Reaction R02291 (asd), as in step 2 of module M00016.
Step 3: L-Aspartate 4-semialdehyde => L-Homoserine. L-Homoserine + NAD+ <=> L-Aspartate 4-semialdehyde + NADH + H+ (R01773, EC 1.1.1.3). Catalysed by bifunctional aspartokinase / homoserine dehydrogenase 1: C2U52_03440; bifunctional aspartokinase / homoserine dehydrogenase 2: metL. Alternatively: L-Homoserine + NADP+ <=> L-Aspartate 4-semialdehyde + NADPH + H+ (R01775, EC 1.1.1.3). Catalysed by bifunctional aspartokinase / homoserine dehydrogenase 1: C2U52_03440; bifunctional aspartokinase / homoserine dehydrogenase 2: metL.
Step 4: L-Homoserine => O-Succinyl-L-homoserine. Succinyl-CoA + L-Homoserine <=> CoA + O-Succinyl-L-homoserine (R01777, EC 2.3.1.46). Catalysed by homoserine O-succinyltransferase/O-acetyltransferase: C2U52_06595.
Step 5: O-Succinyl-L-homoserine => L-Cystathionine. O-Succinyl-L-homoserine + L-Cysteine <=> L-Cystathionine + Succinate (R03260, EC 2.5.1.48). Catalysed by cystathionine gamma-synthase: C2U52_07525.
Step 6: From the product of step 3: L-Homoserine => O-Phospho-L-homoserine. ATP + L-Homoserine <=> ADP + O-Phospho-L-homoserine (R01771, EC 2.7.1.39). Catalysed by homoserine kinase: C2U52_03435.
Step 7: O-Phospho-L-homoserine => L-Cystathionine. Reaction R13363.
Step 8: L-Cystathionine => L-Homocysteine. L-Cystathionine + H2O <=> L-Homocysteine + Ammonia + Pyruvate (R01286, EC 4.4.1.13). Catalysed by cysteine-S-conjugate beta-lyase: C2U52_12465, metC (C2U52_16670).
Step 9: L-Homocysteine => L-Methionine. 5-Methyltetrahydrofolate + L-Homocysteine <=> Tetrahydrofolate + L-Methionine (R00946, EC 2.1.1.13). Catalysed by 5-methyltetrahydrofolate--homocysteine methyltransferase: C2U52_06560. Alternatively: 5-Methyltetrahydropteroyltri-L-glutamate + L-Homocysteine <=> Tetrahydropteroyltri-L-glutamate + L-Methionine (R04405, EC 2.1.1.14). Catalysed by 5-methyltetrahydropteroyltriglutamate--homocysteine methyltransferase: C2U52_07015, C2U52_21415.

Histidine biosynthesis, PRPP => histidine (module M00026, complete in this genome)
Step 1: 5-Phospho-alpha-D-ribose 1-diphosphate => 1-(5-Phospho-D-ribosyl)-ATP. 1-(5-Phospho-D-ribosyl)-ATP + Diphosphate <=> ATP + 5-Phospho-alpha-D-ribose 1-diphosphate (R01071, EC 2.4.2.17). Catalysed by ATP phosphoribosyltransferase: C2U52_18580.
Step 2: 1-(5-Phospho-D-ribosyl)-ATP => Phosphoribosyl-AMP. 1-(5-Phospho-D-ribosyl)-ATP + H2O <=> Phosphoribosyl-AMP + Diphosphate (R04035, EC 3.6.1.31). Catalysed by phosphoribosyl-AMP cyclohydrolase / phosphoribosyl-ATP pyrophosphohydrolase: C2U52_18545.
Step 3: Phosphoribosyl-AMP => 5-(5-Phospho-D-ribosylaminoformimino)-1-(5-phosphoribosyl)-imidazole-4-carboxamide. Phosphoribosyl-AMP + H2O <=> 5-(5-Phospho-D-ribosylaminoformimino)-1-(5-phosphoribosyl)-imidazole-4-carboxamide (R04037, EC 3.5.4.19). Catalysed by phosphoribosyl-AMP cyclohydrolase / phosphoribosyl-ATP pyrophosphohydrolase: C2U52_18545.
Step 4: 5-(5-Phospho-D-ribosylaminoformimino)-1-(5-phosphoribosyl)-imidazole-4-carboxamide <=> N-(5'-Phospho-D-1'-ribulosylformimino)-5-amino-1-(5''-phospho-D-ribosyl)-4-imidazolecarboxamide (R04640, EC 5.3.1.16). Catalysed by phosphoribosylformimino-5-aminoimidazole carboxamide ribotide isomerase: hisA (C2U52_18555).
Step 5: N-(5'-Phospho-D-1'-ribulosylformimino)-5-amino-1-(5''-phospho-D-ribosyl)-4-imidazolecarboxamide => D-erythro-1-(Imidazol-4-yl)glycerol 3-phosphate. N-(5'-Phospho-D-1'-ribulosylformimino)-5-amino-1-(5''-phospho-D-ribosyl)-4-imidazolecarboxamide + L-Glutamine <=> D-erythro-1-(Imidazol-4-yl)glycerol 3-phosphate + 1-(5'-Phosphoribosyl)-5-amino-4-imidazolecarboxamide + L-Glutamate (R04558, EC 4.3.2.10). Catalysed by imidazole glycerol-phosphate synthase subunit HisF: hisF (C2U52_18550); imidazole glycerol-phosphate synthase subunit HisH: hisH (C2U52_18560).
Step 6: D-erythro-1-(Imidazol-4-yl)glycerol 3-phosphate => 3-(Imidazol-4-yl)-2-oxopropyl phosphate. D-erythro-1-(Imidazol-4-yl)glycerol 3-phosphate <=> 3-(Imidazol-4-yl)-2-oxopropyl phosphate + H2O (R03457, EC 4.2.1.19). Catalysed by imidazoleglycerol-phosphate dehydratase / histidinol-phosphatase: C2U52_18565.
Step 7: 3-(Imidazol-4-yl)-2-oxopropyl phosphate => L-Histidinol phosphate. L-Histidinol phosphate + 2-Oxoglutarate <=> 3-(Imidazol-4-yl)-2-oxopropyl phosphate + L-Glutamate (R03243, EC 2.6.1.9). Catalysed by histidinol-phosphate aminotransferase: C2U52_18570, hisC (C2U52_20655).
Step 8: L-Histidinol phosphate => L-Histidinol. L-Histidinol phosphate + H2O <=> L-Histidinol + Orthophosphate (R03013, EC 3.1.3.15). Catalysed by imidazoleglycerol-phosphate dehydratase / histidinol-phosphatase: C2U52_18565; histidinol-phosphatase: C2U52_21025.
Step 9: L-Histidinol => L-Histidinal. L-Histidinol + NAD+ <=> L-Histidinal + NADH + H+ (R03012, EC 1.1.1.23). Catalysed by histidinol dehydrogenase: hisD (C2U52_18575).
Step 10: L-Histidinal => L-Histidine. L-Histidinal + H2O + NAD+ <=> L-Histidine + NADH + H+ (R01163, EC 1.1.1.23). Catalysed by histidinol dehydrogenase: hisD.

Shikimate pathway, phosphoenolpyruvate + erythrose-4P => chorismate (module M00022, complete in this genome)
Step 1: Phosphoenolpyruvate + D-Erythrose 4-phosphate => 2-Dehydro-3-deoxy-D-arabino-heptonate 7-phosphate. Phosphoenolpyruvate + D-Erythrose 4-phosphate + H2O <=> 2-Dehydro-3-deoxy-D-arabino-heptonate 7-phosphate + Orthophosphate (R01826, EC 2.5.1.54). Catalysed by 3-deoxy-7-phosphoheptulonate synthase: C2U52_15100, C2U52_20900, C2U52_28500.
Step 2: 2-Dehydro-3-deoxy-D-arabino-heptonate 7-phosphate => 3-Dehydroquinate. 2-Dehydro-3-deoxy-D-arabino-heptonate 7-phosphate <=> 3-Dehydroquinate + Orthophosphate (R03083, EC 4.2.3.4). Catalysed by 3-dehydroquinate synthase: C2U52_10265.
Step 3: 3-Dehydroquinate => 3-Dehydroshikimate. 3-Dehydroquinate <=> 3-Dehydroshikimate + H2O (R03084, EC 4.2.1.10). Catalysed by 3-dehydroquinate dehydratase I: C2U52_03035; 3-dehydroquinate dehydratase II: C2U52_24570.
Step 4: 3-Dehydroshikimate => Shikimate. Shikimate + NADP+ <=> 3-Dehydroshikimate + NADPH + H+ (R02413, EC 1.1.1.25). Catalysed by shikimate dehydrogenase: C2U52_10760.
Step 5: Shikimate => Shikimate 3-phosphate. ATP + Shikimate <=> ADP + Shikimate 3-phosphate (R02412, EC 2.7.1.71). Catalysed by shikimate kinase: C2U52_10260, C2U52_30955.
Step 6: Shikimate 3-phosphate => 5-O-(1-Carboxyvinyl)-3-phosphoshikimate. Phosphoenolpyruvate + Shikimate 3-phosphate <=> Orthophosphate + 5-O-(1-Carboxyvinyl)-3-phosphoshikimate (R03460, EC 2.5.1.19). Catalysed by 3-phosphoshikimate 1-carboxyvinyltransferase: aroA (C2U52_27545).
Step 7: 5-O-(1-Carboxyvinyl)-3-phosphoshikimate => Chorismate. 5-O-(1-Carboxyvinyl)-3-phosphoshikimate <=> Chorismate + Orthophosphate (R01714, EC 4.2.3.5). Catalysed by chorismate synthase: C2U52_17225.

Tryptophan biosynthesis, chorismate => tryptophan (module M00023, complete in this genome)
Step 1: Chorismate => Anthranilate. Chorismate + Ammonia <=> Anthranilate + Pyruvate + H2O (R00985, EC 4.1.3.27). Catalysed by anthranilate synthase component I: C2U52_24050; anthranilate synthase/phosphoribosyltransferase: C2U52_24055. Alternatively: Chorismate + L-Glutamine <=> Anthranilate + Pyruvate + L-Glutamate (R00986, EC 4.1.3.27). Catalysed by anthranilate synthase component I: C2U52_24050; anthranilate synthase/phosphoribosyltransferase: C2U52_24055.
Step 2: Anthranilate => N-(5-Phospho-D-ribosyl)anthranilate. N-(5-Phospho-D-ribosyl)anthranilate + Diphosphate <=> Anthranilate + 5-Phospho-alpha-D-ribose 1-diphosphate (R01073, EC 2.4.2.18). Catalysed by anthranilate synthase/phosphoribosyltransferase: C2U52_24055.
Step 3: N-(5-Phospho-D-ribosyl)anthranilate <=> 1-(2-Carboxyphenylamino)-1-deoxy-D-ribulose 5-phosphate (R03509, EC 5.3.1.24). Catalysed by indole-3-glycerol phosphate synthase / phosphoribosylanthranilate isomerase: C2U52_24060.
Step 4: 1-(2-Carboxyphenylamino)-1-deoxy-D-ribulose 5-phosphate => Indoleglycerol phosphate. 1-(2-Carboxyphenylamino)-1-deoxy-D-ribulose 5-phosphate <=> Indoleglycerol phosphate + CO2 + H2O (R03508, EC 4.1.1.48). Catalysed by indole-3-glycerol phosphate synthase / phosphoribosylanthranilate isomerase: C2U52_24060.
Step 5: Indoleglycerol phosphate => L-Tryptophan. L-Serine + Indoleglycerol phosphate <=> L-Tryptophan + D-Glyceraldehyde 3-phosphate + H2O (R02722, EC 4.2.1.20). Catalysed by tryptophan synthase alpha chain: C2U52_24070; tryptophan synthase beta chain: trpB (C2U52_24065).

Glycolysis, core module involving three-carbon compounds (module M00002, complete in this genome)
Step 1: Glycerone phosphate <=> D-Glyceraldehyde 3-phosphate. D-Glyceraldehyde 3-phosphate <=> Glycerone phosphate (R01015, EC 5.3.1.1). Catalysed by triosephosphate isomerase (TIM): C2U52_07635.
Step 2: D-Glyceraldehyde 3-phosphate <=> 3-Phospho-D-glyceroyl phosphate. D-Glyceraldehyde 3-phosphate + Orthophosphate + NAD+ <=> 3-Phospho-D-glyceroyl phosphate + NADH + H+ (R01061, EC 1.2.1.12). Catalysed by glyceraldehyde 3-phosphate dehydrogenase (phosphorylating): C2U52_20495, gap (C2U52_23045), gap (C2U52_23690).
Step 3: 3-Phospho-D-glyceroyl phosphate <=> 3-Phospho-D-glycerate. ATP + 3-Phospho-D-glycerate <=> ADP + 3-Phospho-D-glyceroyl phosphate (R01512, EC 2.7.2.3). Catalysed by phosphoglycerate kinase: C2U52_13630.
Step 4: 3-Phospho-D-glycerate <=> 2-Phospho-D-glycerate. 2-Phospho-D-glycerate <=> 3-Phospho-D-glycerate (R01518, EC 5.4.2.11, 5.4.2.12). Catalysed by 2,3-bisphosphoglycerate-dependent phosphoglycerate mutase: gpmA (C2U52_05365), C2U52_28495; 2,3-bisphosphoglycerate-independent phosphoglycerate mutase: C2U52_08965; 2,3-bisphosphoglycerate-dependent phosphoglycerate mutase: C2U52_03495.
Step 5: 2-Phospho-D-glycerate <=> Phosphoenolpyruvate. 2-Phospho-D-glycerate <=> Phosphoenolpyruvate + H2O (R00658, EC 4.2.1.11). Catalysed by enolase 1/2/3: C2U52_05390, C2U52_14330, C2U52_31135.
Step 6: Phosphoenolpyruvate => Pyruvate. ATP + Pyruvate <=> ADP + Phosphoenolpyruvate (R00200, EC 2.7.1.40). Catalysed by pyruvate kinase: C2U52_21015, pyk (C2U52_26130).

Ornithine biosynthesis, glutamate => ornithine (module M00028, complete in this genome)
Step 1: L-Glutamate => N-Acetyl-L-glutamate. Acetyl-CoA + L-Glutamate <=> CoA + N-Acetyl-L-glutamate (R00259, EC 2.3.1.1). Catalysed by amino-acid N-acetyltransferase: C2U52_14165.
Step 2: N-Acetyl-L-glutamate => N-Acetyl-L-glutamate 5-phosphate. ATP + N-Acetyl-L-glutamate <=> ADP + N-Acetyl-L-glutamate 5-phosphate (R02649, EC 2.7.2.8). Catalysed by acetylglutamate kinase: argB (C2U52_07420).
Step 3: N-Acetyl-L-glutamate 5-phosphate => N-Acetyl-L-glutamate 5-semialdehyde. N-Acetyl-L-glutamate 5-semialdehyde + Orthophosphate + NADP+ <=> N-Acetyl-L-glutamate 5-phosphate + NADPH + H+ (R03443, EC 1.2.1.38). Catalysed by N-acetyl-gamma-glutamyl-phosphate reductase: C2U52_07425, argC (C2U52_21405).
Step 4: N-Acetyl-L-glutamate 5-semialdehyde => N-Acetylornithine. N-Acetylornithine + 2-Oxoglutarate <=> N-Acetyl-L-glutamate 5-semialdehyde + L-Glutamate (R02283, EC 2.6.1.11). Catalysed by acetylornithine/N-succinyldiaminopimelate aminotransferase: C2U52_10365.
Step 5: N-Acetylornithine => L-Ornithine. N-Acetylornithine + H2O <=> Acetate + L-Ornithine (R00669, EC 3.5.1.16). Catalysed by acetylornithine deacetylase: C2U52_07430, argE (C2U52_24550).

Pentose phosphate pathway, non-oxidative phase, fructose-6P => ribose-5P (module M00007, complete in this genome)
Step 1: D-Fructose 6-phosphate + D-Glyceraldehyde 3-phosphate <=> D-Erythrose 4-phosphate + D-Xylulose 5-phosphate (R01067, EC 2.2.1.1). Catalysed by transketolase: tkt (C2U52_13620), tkt (C2U52_16230), C2U52_29555, C2U52_29560.
Step 2: D-Erythrose 4-phosphate + D-Fructose 6-phosphate <=> Sedoheptulose 7-phosphate + D-Glyceraldehyde 3-phosphate. Sedoheptulose 7-phosphate + D-Glyceraldehyde 3-phosphate <=> D-Erythrose 4-phosphate + D-Fructose 6-phosphate (R08575, EC 2.2.1.2). Catalysed by transaldolase: tal (C2U52_03410), tal (C2U52_16235).
Step 3: Sedoheptulose 7-phosphate + D-Glyceraldehyde 3-phosphate <=> D-Ribose 5-phosphate + D-Xylulose 5-phosphate (R01641, EC 2.2.1.1). Catalysed by transketolase: tkt, C2U52_29555, C2U52_29560.
Step 4: D-Xylulose 5-phosphate <=> D-Ribulose 5-phosphate. D-Ribulose 5-phosphate <=> D-Xylulose 5-phosphate (R01529, EC 5.1.3.1). Catalysed by ribulose-phosphate 3-epimerase: C2U52_10280.
Step 5: D-Ribulose 5-phosphate <=> D-Ribose 5-phosphate. D-Ribose 5-phosphate <=> D-Ribulose 5-phosphate (R01056, EC 5.3.1.6). Catalysed by ribose 5-phosphate isomerase A: C2U52_13660.

Serine biosynthesis, glycerate-3P => serine (module M00020, complete in this genome)
Step 1: 3-Phospho-D-glycerate <=> 3-Phosphonooxypyruvate. 3-Phospho-D-glycerate + NAD+ <=> 3-Phosphonooxypyruvate + NADH + H+ (R01513, EC 1.1.1.95). Catalysed by D-3-phosphoglycerate dehydrogenase / 2-oxoglutarate reductase: C2U52_09790, C2U52_13670.
Step 2: 3-Phosphonooxypyruvate <=> O-Phospho-L-serine. O-Phospho-L-serine + 2-Oxoglutarate <=> 3-Phosphonooxypyruvate + L-Glutamate (R04173, EC 2.6.1.52). Catalysed by phosphoserine aminotransferase: C2U52_12500, C2U52_27550.
Step 3: O-Phospho-L-serine => L-Serine. O-Phospho-L-serine + H2O <=> L-Serine + Orthophosphate (R00582, EC 3.1.3.3). Catalysed by phosphoserine phosphatase: serB (C2U52_03530).

Phenylalanine biosynthesis, chorismate => phenylpyruvate => phenylalanine (module M00024, complete in this genome)
Step 1: Chorismate <=> Prephenate (R01715, EC 5.4.99.5). Catalysed by chorismate mutase / prephenate dehydratase: pheA (C2U52_15115); chorismate mutase / prephenate dehydrogenase: tyrA (C2U52_15105).
Step 2: Prephenate => Phenylpyruvate. Prephenate <=> Phenylpyruvate + H2O + CO2 (R01373, EC 4.2.1.51). Catalysed by chorismate mutase / prephenate dehydratase: pheA.
Step 3: Phenylpyruvate => L-Phenylalanine. L-Phenylalanine + 2-Oxoglutarate <=> Phenylpyruvate + L-Glutamate (R00694, EC 2.6.1.1, 2.6.1.57, 2.6.1.9). Catalysed by aspartate aminotransferase: C2U52_27440; histidinol-phosphate aminotransferase: C2U52_18570, hisC; aromatic-amino-acid transaminase: C2U52_06045, C2U52_11735.

Tyrosine biosynthesis, chorismate => HPP => tyrosine (module M00025, complete in this genome)
Step 1: Chorismate => Prephenate. Reaction R01715 (pheA, tyrA), as in step 1 of module M00024.
Step 2: Prephenate => 3-(4-Hydroxyphenyl)pyruvate. Prephenate + NAD+ <=> 3-(4-Hydroxyphenyl)pyruvate + CO2 + NADH + H+ (R01728, EC 1.3.1.12). Catalysed by chorismate mutase / prephenate dehydrogenase: tyrA.
Step 3: 3-(4-Hydroxyphenyl)pyruvate => L-Tyrosine. L-Tyrosine + 2-Oxoglutarate <=> 3-(4-Hydroxyphenyl)pyruvate + L-Glutamate (R00734, EC 2.6.1.1, 2.6.1.57, 2.6.1.9). Catalysed by aspartate aminotransferase: C2U52_27440; histidinol-phosphate aminotransferase: C2U52_18570, hisC; aromatic-amino-acid transaminase: C2U52_06045, C2U52_11735.

Citrate cycle, first carbon oxidation, oxaloacetate => 2-oxoglutarate (module M00010, complete in this genome)
Step 1: Oxaloacetate + Acetyl-CoA => Citrate. Citrate + CoA <=> Acetyl-CoA + H2O + Oxaloacetate (R00351, EC 2.3.3.1). Catalysed by citrate synthase: C2U52_22935, gltA (C2U52_28670).
Step 2: Citrate => Isocitrate. Citrate <=> cis-Aconitate + H2O (R01325, EC 4.2.1.3). Catalysed by aconitate hydratase: acnA (C2U52_23995); aconitate hydratase 2 / 2-methylisocitrate dehydratase: acnB (C2U52_02770), acnB (C2U52_30150). Then: Isocitrate <=> cis-Aconitate + H2O (R01900, EC 4.2.1.3). Catalysed by aconitate hydratase: acnA; aconitate hydratase 2 / 2-methylisocitrate dehydratase: acnB. Alternatively: Citrate <=> Isocitrate (R01324, EC 4.2.1.3). Catalysed by aconitate hydratase: acnA; aconitate hydratase 2 / 2-methylisocitrate dehydratase: acnB.
Step 3: Isocitrate => 2-Oxoglutarate. Isocitrate + NADP+ <=> Oxalosuccinate + NADPH + H+ (R01899, EC 1.1.1.42). Catalysed by isocitrate dehydrogenase: C2U52_20180. Then: Oxalosuccinate <=> 2-Oxoglutarate + CO2 (R00268, EC 1.1.1.42). Catalysed by isocitrate dehydrogenase: C2U52_20180. Alternatively: Isocitrate + NADP+ <=> 2-Oxoglutarate + CO2 + NADPH + H+ (R00267, EC 1.1.1.42). Catalysed by isocitrate dehydrogenase: C2U52_20180.

Proline biosynthesis, glutamate => proline (module M00015, complete in this genome)
Step 1: L-Glutamate => L-Glutamyl 5-phosphate. ATP + L-Glutamate <=> ADP + L-Glutamyl 5-phosphate (R00239, EC 2.7.2.11). Catalysed by glutamate 5-kinase: C2U52_01995.
Step 2: L-Glutamyl 5-phosphate => L-Glutamate 5-semialdehyde. L-Glutamate 5-semialdehyde + Orthophosphate + NADP+ <=> L-Glutamyl 5-phosphate + NADPH + H+ (R03313, EC 1.2.1.41). Catalysed by glutamate-5-semialdehyde dehydrogenase: proA (C2U52_01990).
Step 3: L-Glutamate 5-semialdehyde => (S)-1-Pyrroline-5-carboxylate. L-Glutamate 5-semialdehyde <=> (S)-1-Pyrroline-5-carboxylate + H2O (R03314). Non-enzymatic.
Step 4: (S)-1-Pyrroline-5-carboxylate => L-Proline. L-Proline + NADP+ <=> (S)-1-Pyrroline-5-carboxylate + NADPH + H+ (R01251, EC 1.5.1.2). Catalysed by pyrroline-5-carboxylate reductase: C2U52_26870, C2U52_30965.

Arginine biosynthesis, ornithine => arginine (module M00844, complete in this genome)
Step 1: Carbamoyl phosphate + L-Ornithine => L-Citrulline. Carbamoyl phosphate + L-Ornithine <=> Orthophosphate + L-Citrulline (R01398, EC 2.1.3.3). Catalysed by ornithine carbamoyltransferase: argF (C2U52_04385).
Step 2: L-Citrulline + L-Aspartate => N-(L-Arginino)succinate. ATP + L-Citrulline + L-Aspartate <=> AMP + Diphosphate + N-(L-Arginino)succinate (R01954, EC 6.3.4.5). Catalysed by argininosuccinate synthase: C2U52_11410.
Step 3: N-(L-Arginino)succinate => L-Arginine + Fumarate. N-(L-Arginino)succinate <=> Fumarate + L-Arginine (R01086, EC 4.3.2.1). Catalysed by argininosuccinate lyase: C2U52_07415.

Cysteine biosynthesis, serine => cysteine (module M00021, complete in this genome)
Step 1: L-Serine => O-Acetyl-L-serine. L-Serine + Acetyl-CoA <=> O-Acetyl-L-serine + CoA (R00586, EC 2.3.1.30). Catalysed by serine O-acetyltransferase: C2U52_08990.
Step 2: O-Acetyl-L-serine + Hydrogen sulfide => L-Cysteine. O-Acetyl-L-serine + Hydrogen sulfide <=> L-Cysteine + Acetate (R00897, EC 2.5.1.47). Catalysed by cysteine synthase: cysK (C2U52_16330), C2U52_30630.

Cysteine biosynthesis, homocysteine + serine => cysteine (module M00338, complete in this genome)
Step 1: L-Serine + L-Homocysteine => L-Cystathionine. L-Serine + L-Homocysteine <=> L-Cystathionine + H2O (R01290, EC 4.2.1.22). Catalysed by cystathionine beta-synthase: C2U52_13970.
Step 2: L-Cystathionine => L-Cysteine. L-Cystathionine + H2O <=> L-Cysteine + Ammonia + 2-Oxobutanoate (R01001, EC 4.4.1.1). Catalysed by cystathionine gamma-lyase: C2U52_13965.

Cysteine biosynthesis, methionine => cysteine (module M00609, partly present)
Step 1: L-Methionine => S-Adenosyl-L-methionine. Orthophosphate + Diphosphate + S-Adenosyl-L-methionine <=> ATP + L-Methionine + H2O (R00177, EC 2.5.1.6). Catalysed by S-adenosylmethionine synthetase: metK (C2U52_13595).
Step 2: S-Adenosyl-L-methionine => S-Adenosyl-L-homocysteine. Reaction R10404.
Step 3: S-Adenosyl-L-homocysteine => S-Ribosyl-L-homocysteine. S-Adenosyl-L-homocysteine + H2O <=> S-Ribosyl-L-homocysteine + Adenine (R00194, EC 3.2.2.9). Catalysed by adenosylhomocysteine nucleosidase: C2U52_02605.
Step 4: S-Ribosyl-L-homocysteine => L-Homocysteine. S-Ribosyl-L-homocysteine <=> (S)-4,5-Dihydroxypentane-2,3-dione + L-Homocysteine (R01291, EC 4.4.1.21). Catalysed by S-ribosylhomocysteine lyase: C2U52_11720, C2U52_14815.
Step 5: L-Homocysteine => L-Cystathionine. Reaction R10305.
Step 6: L-Cystathionine => L-Cysteine. Reaction R01001 (C2U52_13965), as in step 2 of module M00338.

Isoleucine biosynthesis, pyruvate => 2-oxobutanoate (module M00535, partly present)
Step 1: Pyruvate => (R)-2-Methylmalate. Reaction R07399.
Step 2: (R)-2-Methylmalate => 2-Methylmaleate. (R)-2-Methylmalate <=> 2-Methylmaleate + H2O (R03896, EC 4.2.1.35). Catalysed by 3-isopropylmalate/(R)-2-methylmalate dehydratase large subunit: leuC (C2U52_03010); 3-isopropylmalate/(R)-2-methylmalate dehydratase small subunit: leuD (C2U52_03015).
Step 3: 2-Methylmaleate => D-erythro-3-Methylmalate. 2-Methylmaleate + H2O <=> D-erythro-3-Methylmalate (R03898, EC 4.2.1.35). Catalysed by 3-isopropylmalate/(R)-2-methylmalate dehydratase large subunit: leuC; 3-isopropylmalate/(R)-2-methylmalate dehydratase small subunit: leuD.
Step 4: D-erythro-3-Methylmalate => 2-Oxobutanoate. 2-Oxobutanoate + CO2 + NADH + H+ <=> D-erythro-3-Methylmalate + NAD+ (R00994, EC 1.1.1.85). Catalysed by 3-isopropylmalate dehydrogenase: leuB (C2U52_03005).

Formaldehyde assimilation, ribulose monophosphate pathway (module M00345, partly present)
Step 1: D-Ribulose 5-phosphate + Formaldehyde <=> D-arabino-Hex-3-ulose 6-phosphate. Reaction R05338.
Step 2: D-arabino-Hex-3-ulose 6-phosphate <=> D-Fructose 6-phosphate. Reaction R05339.
Step 3: D-Fructose 6-phosphate <=> D-Fructose 1,6-bisphosphate. ATP + D-Fructose 6-phosphate <=> ADP + D-Fructose 1,6-bisphosphate (R00756, EC 2.7.1.11). Catalysed by 6-phosphofructokinase 1: pfkA (C2U52_07665), C2U52_07875; 6-phosphofructokinase 2: C2U52_20805.
Step 4: D-Fructose 1,6-bisphosphate <=> D-Glyceraldehyde 3-phosphate. D-Fructose 1,6-bisphosphate <=> Glycerone phosphate + D-Glyceraldehyde 3-phosphate (R01068, EC 4.1.2.13). Catalysed by fructose-bisphosphate aldolase, class II: C2U52_05885, C2U52_07860, C2U52_08745, C2U52_08750, C2U52_13635; fructose-bisphosphate aldolase, class I: C2U52_18210.

Further reactions
N-Acetyl-L-citrulline => L-Citrulline. N-Acetyl-L-citrulline + H2O <=> Acetate + L-Citrulline (R09107, EC 3.5.1.16). Catalysed by acetylornithine deacetylase: C2U52_07430, argE.
L-Threonine => 2-Oxobutanoate. L-Threonine <=> 2-Oxobutanoate + Ammonia (R00996, EC 4.3.1.19). Catalysed by threonine dehydratase: ilvA (C2U52_07285).
O-Phospho-L-homoserine => L-Threonine. O-Phospho-L-homoserine + H2O <=> L-Threonine + Orthophosphate (R01466, EC 4.2.3.1). Catalysed by threonine synthase: C2U52_03430.
Prephenate => L-Arogenate. Oxaloacetate + L-Arogenate <=> L-Aspartate + Prephenate (R01731, EC 2.6.1.57). Catalysed by aromatic-amino-acid transaminase: C2U52_06045, C2U52_11735.
L-Arogenate => L-Phenylalanine. L-Arogenate <=> L-Phenylalanine + H2O + CO2 (R00691, EC 4.2.1.51). Catalysed by chorismate mutase / prephenate dehydratase: pheA.
D-Ribose 5-phosphate => 5-Phospho-alpha-D-ribose 1-diphosphate. ATP + D-Ribose 5-phosphate <=> AMP + 5-Phospho-alpha-D-ribose 1-diphosphate (R01049, EC 2.7.6.1). Catalysed by ribose-phosphate pyrophosphokinase: C2U52_10405, C2U52_24430.
L-Aspartate 4-semialdehyde => L-2,4-Diaminobutanoate. L-Glutamate + L-Aspartate 4-semialdehyde <=> 2-Oxoglutarate + L-2,4-Diaminobutanoate (R06977, EC 2.6.1.76). Catalysed by diaminobutyrate-2-oxoglutarate transaminase: C2U52_22925.
3-Methyl-2-oxobutanoic acid => alpha-Isopropylmalate. alpha-Isopropylmalate + CoA <=> Acetyl-CoA + 3-Methyl-2-oxobutanoic acid + H2O (R01213, EC 2.3.3.13). Catalysed by 2-isopropylmalate synthase: C2U52_03000.
alpha-Isopropylmalate => (2R,3S)-3-Isopropylmalate. (2R,3S)-3-Isopropylmalate <=> alpha-Isopropylmalate (R10170, EC 4.2.1.33). Catalysed by 3-isopropylmalate/(R)-2-methylmalate dehydratase large subunit: leuC; 3-isopropylmalate/(R)-2-methylmalate dehydratase small subunit: leuD.
(2R,3S)-3-Isopropylmalate => 4-Methyl-2-oxopentanoate. (2R,3S)-3-Isopropylmalate + NAD+ <=> 4-Methyl-2-oxopentanoate + CO2 + NADH + H+ (R10052, EC 1.1.1.85). Catalysed by 3-isopropylmalate dehydrogenase: leuB.
L-Aspartate <=> Oxaloacetate. L-Aspartate + 2-Oxoglutarate <=> Oxaloacetate + L-Glutamate (R00355, EC 2.6.1.1). Catalysed by aspartate aminotransferase: C2U52_27440.
L-Aspartate => L-Asparagine. ATP + L-Aspartate + Ammonia <=> AMP + Diphosphate + L-Asparagine (R00483, EC 6.3.1.1). Catalysed by aspartate--ammonia ligase: C2U52_08125.
L-Aspartate => L-Asparagine. ATP + L-Aspartate + L-Glutamine + H2O <=> AMP + Diphosphate + L-Asparagine + L-Glutamate (R00578, EC 6.3.5.4). Catalysed by asparagine synthase (glutamine-hydrolysing): asnB (C2U52_28820).
L-Glutamate => L-Glutamine. ATP + L-Glutamate + Ammonia <=> ADP + Orthophosphate + L-Glutamine (R00253, EC 6.3.1.2). Catalysed by glutamine synthetase: glnA (C2U52_07975).
L-Glutamine => L-Glutamate. 2 L-Glutamate + NADP+ <=> L-Glutamine + 2-Oxoglutarate + NADPH + H+ (R00114, EC 1.4.1.13). Catalysed by glutamate synthase (NADPH) large chain: C2U52_11215; glutamate synthase (NADPH) small chain: C2U52_11210.
L-Threonine <=> Glycine. L-Threonine <=> Glycine + Acetaldehyde (R00751, EC 4.1.2.48). Catalysed by threonine aldolase: C2U52_27720.
Glycine <=> L-Serine. 5,10-Methylenetetrahydrofolate + Glycine + H2O <=> Tetrahydrofolate + L-Serine (R00945, EC 2.1.2.1). Catalysed by glycine hydroxymethyltransferase: C2U52_15790.
L-Serine => Pyruvate. L-Serine <=> Pyruvate + Ammonia (R00220, EC 4.3.1.17, 4.3.1.19). Catalysed by L-serine dehydratase: C2U52_06550, C2U52_14240, C2U52_25880; threonine dehydratase: ilvA.
2-Oxoglutarate <=> L-Glutamate. L-Alanine + 2-Oxoglutarate <=> Pyruvate + L-Glutamate (R00258, EC 2.6.1.2). Catalysed by alanine-synthesizing transaminase: C2U52_17460.
(S)-1-Pyrroline-5-carboxylate => L-Proline. L-Proline + NAD+ <=> (S)-1-Pyrroline-5-carboxylate + NADH + H+ (R01248, EC 1.5.1.2). Catalysed by pyrroline-5-carboxylate reductase: C2U52_26870, C2U52_30965.
O-Phospho-L-serine => L-Cysteine. O-Phospho-L-serine + Hydrogen sulfide <=> L-Cysteine + Orthophosphate (R07274, EC 2.5.1.47). Catalysed by cysteine synthase: cysK, C2U52_30630.
O-Acetyl-L-serine => S-Sulfo-L-cysteine. O-Acetyl-L-serine + Thiosulfate <=> S-Sulfo-L-cysteine + Acetate (R03132, EC 2.5.1.144). Catalysed by S-sulfo-L-cysteine synthase (O-acetyl-L-serine-dependent): cysM (C2U52_16300).
L-Histidinol => L-Histidine. L-Histidinol + 2 NAD+ + H2O <=> L-Histidine + 2 NADH + 2 H+ (R01158, EC 1.1.1.23). Catalysed by histidinol dehydrogenase: hisD.
L-Leucine <=> 4-Methyl-2-oxopentanoate. L-Leucine + 2-Oxoglutarate <=> 4-Methyl-2-oxopentanoate + L-Glutamate (R01090, EC 2.6.1.42). Catalysed by branched-chain amino acid aminotransferase: C2U52_07295.

Modules complete in this genome
Valine/isoleucine biosynthesis, pyruvate => valine / 2-oxobutanoate => isoleucine (M00019)
Serine biosynthesis, glycerate-3P => serine (M00020)
Cysteine biosynthesis, serine => cysteine (M00021)
Shikimate pathway, phosphoenolpyruvate + erythrose-4P => chorismate (M00022)
Tryptophan biosynthesis, chorismate => tryptophan (M00023)
Phenylalanine biosynthesis, chorismate => phenylpyruvate => phenylalanine (M00024)
Tyrosine biosynthesis, chorismate => HPP => tyrosine (M00025)
Histidine biosynthesis, PRPP => histidine (M00026)
Ornithine biosynthesis, glutamate => ornithine (M00028)
Cysteine biosynthesis, homocysteine + serine => cysteine (M00338)
Citrate cycle, first carbon oxidation, oxaloacetate => 2-oxoglutarate (M00010)
Glycolysis, core module involving three-carbon compounds (M00002)
PRPP biosynthesis, ribose-5P => PRPP (M00005)
Pentose phosphate pathway, non-oxidative phase, fructose-6P => ribose-5P (M00007)
Proline biosynthesis, glutamate => proline (M00015)
Lysine biosynthesis, succinyl-DAP pathway, aspartate => lysine (M00016)
Methionine biosynthesis, aspartate => homoserine => methionine (M00017)
Threonine biosynthesis, aspartate => homoserine => threonine (M00018)
Isoleucine biosynthesis, threonine => 2-oxobutanoate => isoleucine (M00570)
Leucine biosynthesis, 2-oxoisovalerate => 2-oxoisocaproate (M00432)
Arginine biosynthesis, ornithine => arginine (M00844)
